Organism: Homo sapiens
EC: 3.1.3.-, 3.1.3.4
Location: Cell membrane; Golgi apparatus; Multi-pass membrane protein; Multi-pass membrane protein; trans-Golgi network membrane
General function: Involved in catalytic activity
Specific function: Catalyzes the conversion of phosphatidic acid (PA) to diacylglycerol (DG). In addition it hydrolyzes lysophosphatidic acid (LPA), ceramide-1-phosphate (C-1-P) and sphingosine-1-phosphate (S-1-P). The relative catalytic efficiency is LPA = PA > C-1-P > S-1-P. May be involved in cell adhesion and in cell-cell interactions.
Domains: PAP2 (PF01569)

Reactions
A 1,2-diacylglycerol 3-phosphate + Water = a 1,2-diacyl-sn-glycerol + Phosphate (experimental data)
Phosphatidate + Water = 1,2-Diacyl-sn-glycerol + Phosphate (experimental data; R02239)
2-Acyl-1-alkyl-sn-glycero-3-phosphate + Water = 1-Alkyl-2-acylglycerol + Phosphate (experimental data; R04162)
reaction R06520 (experimental data)
reaction R06521 (experimental data)
Ceramide 1-phosphate + Water = N-Acylsphingosine + Phosphate (experimental data; R06522)

Pathways
Ether lipid metabolism (map00565); Fat digestion and absorption (map04975); Fc gamma R-mediated phagocytosis (map04666); Glycerolipid metabolism (map00561); Glycerophospholipid metabolism (map00564); sphingolipid metabolism

Associated metabolites
PA(16:0/16:0); PA(16:0/18:1(11Z)); PA(16:0/18:1(9Z)); PA(16:0/18:2(9Z,12Z)); PA(18:0/18:2(9Z,12Z)); PA(18:1(11Z)/18:1(11Z)); PA(18:1(11Z)/18:1(9Z)); PA(18:1(9Z)/18:1(11Z)); PA(18:1(9Z)/18:1(9Z)); Phosphate; DG(14:0/14:0/0:0); DG(14:0/14:1(9Z)/0:0); DG(14:0/15:0/0:0); DG(14:0/16:0/0:0); DG(14:0/16:1(9Z)/0:0); DG(14:0/18:0/0:0); DG(14:0/18:1(11Z)/0:0); DG(14:0/18:1(9Z)/0:0); DG(14:0/18:2(9Z,12Z)/0:0); DG(14:0/18:3(6Z,9Z,12Z)/0:0); DG(14:0/18:3(9Z,12Z,15Z)/0:0); DG(14:0/18:4(6Z,9Z,12Z,15Z)/0:0); DG(14:0/20:0/0:0); DG(14:0/20:1(11Z)/0:0); DG(14:0/20:2(11Z,14Z)/0:0); DG(14:0/20:3(5Z,8Z,11Z)/0:0); DG(14:0/20:3(8Z,11Z,14Z)/0:0); DG(14:0/20:4(5Z,8Z,11Z,14Z)/0:0); DG(14:0/20:4(8Z,11Z,14Z,17Z)/0:0); DG(14:0/20:5(5Z,8Z,11Z,14Z,17Z)/0:0); DG(14:0/22:0/0:0); DG(14:0/22:1(13Z)/0:0); DG(14:0/22:2(13Z,16Z)/0:0); DG(14:0/22:4(7Z,10Z,13Z,16Z)/0:0); DG(14:0/22:5(4Z,7Z,10Z,13Z,16Z)/0:0); DG(14:0/22:5(7Z,10Z,13Z,16Z,19Z)/0:0); DG(14:0/22:6(4Z,7Z,10Z,13Z,16Z,19Z)/0:0); DG(14:0/24:0/0:0); DG(14:0/24:1(15Z)/0:0); DG(14:1(9Z)/14:0/0:0); DG(14:1(9Z)/14:1(9Z)/0:0); DG(14:1(9Z)/15:0/0:0); DG(14:1(9Z)/16:0/0:0); DG(14:1(9Z)/16:1(9Z)/0:0); DG(14:1(9Z)/18:0/0:0); DG(14:1(9Z)/18:1(11Z)/0:0); DG(14:1(9Z)/18:1(9Z)/0:0); DG(14:1(9Z)/18:2(9Z,12Z)/0:0); DG(14:1(9Z)/18:3(6Z,9Z,12Z)/0:0); DG(14:1(9Z)/18:3(9Z,12Z,15Z)/0:0); DG(14:1(9Z)/18:4(6Z,9Z,12Z,15Z)/0:0); DG(14:1(9Z)/20:0/0:0); DG(14:1(9Z)/20:1(11Z)/0:0); DG(14:1(9Z)/20:2(11Z,14Z)/0:0); DG(14:1(9Z)/20:3(5Z,8Z,11Z)/0:0); DG(14:1(9Z)/20:3(8Z,11Z,14Z)/0:0); DG(14:1(9Z)/20:4(5Z,8Z,11Z,14Z)/0:0); DG(14:1(9Z)/20:4(8Z,11Z,14Z,17Z)/0:0); DG(14:1(9Z)/20:5(5Z,8Z,11Z,14Z,17Z)/0:0); DG(14:1(9Z)/22:0/0:0); DG(14:1(9Z)/22:1(13Z)/0:0); DG(14:1(9Z)/22:2(13Z,16Z)/0:0); DG(14:1(9Z)/22:4(7Z,10Z,13Z,16Z)/0:0); DG(14:1(9Z)/22:5(4Z,7Z,10Z,13Z,16Z)/0:0); DG(14:1(9Z)/22:5(7Z,10Z,13Z,16Z,19Z)/0:0); DG(14:1(9Z)/22:6(4Z,7Z,10Z,13Z,16Z,19Z)/0:0); DG(14:1(9Z)/24:0/0:0); DG(14:1(9Z)/24:1(15Z)/0:0); DG(15:0/14:0/0:0); DG(15:0/14:1(9Z)/0:0); DG(15:0/15:0/0:0); DG(15:0/16:0/0:0); DG(15:0/16:1(9Z)/0:0); DG(15:0/18:0/0:0); DG(15:0/18:1(11Z)/0:0); DG(15:0/18:1(9Z)/0:0); DG(15:0/18:2(9Z,12Z)/0:0); DG(15:0/18:3(6Z,9Z,12Z)/0:0); DG(15:0/18:3(9Z,12Z,15Z)/0:0); DG(15:0/18:4(6Z,9Z,12Z,15Z)/0:0); DG(15:0/20:0/0:0); DG(15:0/20:1(11Z)/0:0); DG(15:0/20:2(11Z,14Z)/0:0); DG(15:0/20:3(5Z,8Z,11Z)/0:0); DG(15:0/20:3(8Z,11Z,14Z)/0:0); DG(15:0/20:4(5Z,8Z,11Z,14Z)/0:0); DG(15:0/20:4(8Z,11Z,14Z,17Z)/0:0); DG(15:0/20:5(5Z,8Z,11Z,14Z,17Z)/0:0); DG(15:0/22:0/0:0); DG(15:0/22:1(13Z)/0:0); DG(15:0/22:2(13Z,16Z)/0:0); DG(15:0/22:4(7Z,10Z,13Z,16Z)/0:0); DG(15:0/22:5(4Z,7Z,10Z,13Z,16Z)/0:0); DG(15:0/22:5(7Z,10Z,13Z,16Z,19Z)/0:0); DG(15:0/22:6(4Z,7Z,10Z,13Z,16Z,19Z)/0:0); DG(15:0/24:0/0:0); DG(15:0/24:1(15Z)/0:0); DG(16:0/14:0/0:0); DG(16:0/14:1(9Z)/0:0); DG(16:0/15:0/0:0); DG(16:0/16:0/0:0); DG(16:0/16:1(9Z)/0:0); DG(16:0/18:0/0:0); DG(16:0/18:1(11Z)/0:0); DG(16:0/18:1(9Z)/0:0); DG(16:0/18:2(9Z,12Z)/0:0); DG(16:0/18:3(6Z,9Z,12Z)/0:0); DG(16:0/18:3(9Z,12Z,15Z)/0:0); DG(16:0/18:4(6Z,9Z,12Z,15Z)/0:0); DG(16:0/20:0/0:0); DG(16:0/20:1(11Z)/0:0); DG(16:0/20:2(11Z,14Z)/0:0); DG(16:0/20:3(5Z,8Z,11Z)/0:0); DG(16:0/20:3(8Z,11Z,14Z)/0:0); DG(16:0/20:4(5Z,8Z,11Z,14Z)/0:0); DG(16:0/20:4(8Z,11Z,14Z,17Z)/0:0); DG(16:0/20:5(5Z,8Z,11Z,14Z,17Z)/0:0); DG(16:0/22:0/0:0); DG(16:0/22:1(13Z)/0:0); DG(16:0/22:2(13Z,16Z)/0:0); DG(16:0/22:4(7Z,10Z,13Z,16Z)/0:0); DG(16:0/22:5(4Z,7Z,10Z,13Z,16Z)/0:0); DG(16:0/22:5(7Z,10Z,13Z,16Z,19Z)/0:0); DG(16:0/22:6(4Z,7Z,10Z,13Z,16Z,19Z)/0:0); DG(16:0/24:0/0:0); DG(16:0/24:1(15Z)/0:0); DG(16:1(9Z)/14:0/0:0); DG(16:1(9Z)/14:1(9Z)/0:0); DG(16:1(9Z)/15:0/0:0); DG(16:1(9Z)/16:0/0:0); DG(16:1(9Z)/16:1(9Z)/0:0); DG(16:1(9Z)/18:0/0:0); DG(16:1(9Z)/18:1(11Z)/0:0); DG(16:1(9Z)/18:1(9Z)/0:0); DG(16:1(9Z)/18:2(9Z,12Z)/0:0); DG(16:1(9Z)/18:3(6Z,9Z,12Z)/0:0); DG(16:1(9Z)/18:3(9Z,12Z,15Z)/0:0); DG(16:1(9Z)/18:4(6Z,9Z,12Z,15Z)/0:0); DG(16:1(9Z)/20:0/0:0); DG(16:1(9Z)/20:1(11Z)/0:0); DG(16:1(9Z)/20:2(11Z,14Z)/0:0); DG(16:1(9Z)/20:3(5Z,8Z,11Z)/0:0); DG(16:1(9Z)/20:3(8Z,11Z,14Z)/0:0); DG(16:1(9Z)/20:4(5Z,8Z,11Z,14Z)/0:0); DG(16:1(9Z)/20:4(8Z,11Z,14Z,17Z)/0:0); DG(16:1(9Z)/20:5(5Z,8Z,11Z,14Z,17Z)/0:0); DG(16:1(9Z)/22:0/0:0); DG(16:1(9Z)/22:1(13Z)/0:0); DG(16:1(9Z)/22:2(13Z,16Z)/0:0); DG(16:1(9Z)/22:4(7Z,10Z,13Z,16Z)/0:0); DG(16:1(9Z)/22:5(4Z,7Z,10Z,13Z,16Z)/0:0); DG(16:1(9Z)/22:5(7Z,10Z,13Z,16Z,19Z)/0:0); DG(16:1(9Z)/22:6(4Z,7Z,10Z,13Z,16Z,19Z)/0:0); DG(16:1(9Z)/24:0/0:0); DG(16:1(9Z)/24:1(15Z)/0:0); DG(18:0/14:0/0:0); DG(18:0/14:1(9Z)/0:0); DG(18:0/15:0/0:0); DG(18:0/16:0/0:0); DG(18:0/16:1(9Z)/0:0); DG(18:0/18:0/0:0); DG(18:0/18:1(11Z)/0:0); DG(18:0/18:1(9Z)/0:0); DG(18:0/18:2(9Z,12Z)/0:0); DG(18:0/18:3(6Z,9Z,12Z)/0:0); DG(18:0/18:3(9Z,12Z,15Z)/0:0); DG(18:0/18:4(6Z,9Z,12Z,15Z)/0:0); DG(18:0/20:0/0:0); DG(18:0/20:1(11Z)/0:0); DG(18:0/20:2(11Z,14Z)/0:0); DG(18:0/20:3(5Z,8Z,11Z)/0:0); DG(18:0/20:3(8Z,11Z,14Z)/0:0); DG(18:0/20:4(5Z,8Z,11Z,14Z)/0:0); DG(18:0/20:4(8Z,11Z,14Z,17Z)/0:0); DG(18:0/20:5(5Z,8Z,11Z,14Z,17Z)/0:0); DG(18:0/22:0/0:0); DG(18:0/22:1(13Z)/0:0); DG(18:0/22:2(13Z,16Z)/0:0); DG(18:0/22:4(7Z,10Z,13Z,16Z)/0:0); DG(18:0/22:5(4Z,7Z,10Z,13Z,16Z)/0:0); DG(18:0/22:5(7Z,10Z,13Z,16Z,19Z)/0:0); DG(18:0/22:6(4Z,7Z,10Z,13Z,16Z,19Z)/0:0); DG(18:0/24:0/0:0); DG(18:0/24:1(15Z)/0:0); DG(18:1(11Z)/14:0/0:0); DG(18:1(11Z)/14:1(9Z)/0:0); DG(18:1(11Z)/15:0/0:0); DG(18:1(11Z)/16:0/0:0); DG(18:1(11Z)/16:1(9Z)/0:0); DG(18:1(11Z)/18:0/0:0); DG(18:1(11Z)/18:1(11Z)/0:0); DG(18:1(11Z)/18:1(9Z)/0:0); DG(18:1(11Z)/18:2(9Z,12Z)/0:0); DG(18:1(11Z)/18:3(6Z,9Z,12Z)/0:0); DG(18:1(11Z)/18:3(9Z,12Z,15Z)/0:0); DG(18:1(11Z)/18:4(6Z,9Z,12Z,15Z)/0:0); DG(18:1(11Z)/20:0/0:0); DG(18:1(11Z)/20:1(11Z)/0:0); DG(18:1(11Z)/20:2(11Z,14Z)/0:0); DG(18:1(11Z)/20:3(5Z,8Z,11Z)/0:0); DG(18:1(11Z)/20:3(8Z,11Z,14Z)/0:0); DG(18:1(11Z)/20:4(5Z,8Z,11Z,14Z)/0:0); DG(18:1(11Z)/20:4(8Z,11Z,14Z,17Z)/0:0); DG(18:1(11Z)/20:5(5Z,8Z,11Z,14Z,17Z)/0:0); DG(18:1(11Z)/22:0/0:0); DG(18:1(11Z)/22:1(13Z)/0:0); DG(18:1(11Z)/22:2(13Z,16Z)/0:0); DG(18:1(11Z)/22:4(7Z,10Z,13Z,16Z)/0:0); DG(18:1(11Z)/22:5(4Z,7Z,10Z,13Z,16Z)/0:0); DG(18:1(11Z)/22:5(7Z,10Z,13Z,16Z,19Z)/0:0); DG(18:1(11Z)/22:6(4Z,7Z,10Z,13Z,16Z,19Z)/0:0); DG(18:1(11Z)/24:0/0:0); DG(18:1(11Z)/24:1(15Z)/0:0); DG(18:1(9Z)/14:0/0:0); DG(18:1(9Z)/14:1(9Z)/0:0); DG(18:1(9Z)/15:0/0:0); DG(18:1(9Z)/16:0/0:0); DG(18:1(9Z)/16:1(9Z)/0:0); DG(18:1(9Z)/18:0/0:0); DG(18:1(9Z)/18:1(11Z)/0:0); DG(18:1(9Z)/18:1(9Z)/0:0); DG(18:1(9Z)/18:2(9Z,12Z)/0:0); DG(18:1(9Z)/18:3(6Z,9Z,12Z)/0:0); DG(18:1(9Z)/18:3(9Z,12Z,15Z)/0:0); DG(18:1(9Z)/18:4(6Z,9Z,12Z,15Z)/0:0); DG(18:1(9Z)/20:0/0:0); DG(18:1(9Z)/20:1(11Z)/0:0); DG(18:1(9Z)/20:2(11Z,14Z)/0:0); DG(18:1(9Z)/20:3(5Z,8Z,11Z)/0:0); DG(18:1(9Z)/20:3(8Z,11Z,14Z)/0:0); DG(18:1(9Z)/20:4(5Z,8Z,11Z,14Z)/0:0); DG(18:1(9Z)/20:4(8Z,11Z,14Z,17Z)/0:0); DG(18:1(9Z)/20:5(5Z,8Z,11Z,14Z,17Z)/0:0); DG(18:1(9Z)/22:0/0:0); DG(18:1(9Z)/22:1(13Z)/0:0); DG(18:1(9Z)/22:2(13Z,16Z)/0:0); DG(18:1(9Z)/22:4(7Z,10Z,13Z,16Z)/0:0); DG(18:1(9Z)/22:5(4Z,7Z,10Z,13Z,16Z)/0:0); DG(18:1(9Z)/22:5(7Z,10Z,13Z,16Z,19Z)/0:0); DG(18:1(9Z)/22:6(4Z,7Z,10Z,13Z,16Z,19Z)/0:0); DG(18:1(9Z)/24:0/0:0); DG(18:1(9Z)/24:1(15Z)/0:0); DG(18:2(9Z,12Z)/14:0/0:0); DG(18:2(9Z,12Z)/14:1(9Z)/0:0); DG(18:2(9Z,12Z)/15:0/0:0); DG(18:2(9Z,12Z)/16:0/0:0); DG(18:2(9Z,12Z)/16:1(9Z)/0:0); DG(18:2(9Z,12Z)/18:0/0:0); DG(18:2(9Z,12Z)/18:1(11Z)/0:0); DG(18:2(9Z,12Z)/18:1(9Z)/0:0); DG(18:2(9Z,12Z)/18:2(9Z,12Z)/0:0); DG(18:2(9Z,12Z)/18:3(6Z,9Z,12Z)/0:0); DG(18:2(9Z,12Z)/18:3(9Z,12Z,15Z)/0:0); DG(18:2(9Z,12Z)/18:4(6Z,9Z,12Z,15Z)/0:0); DG(18:2(9Z,12Z)/20:0/0:0); DG(18:2(9Z,12Z)/20:1(11Z)/0:0); DG(18:2(9Z,12Z)/20:2(11Z,14Z)/0:0); DG(18:2(9Z,12Z)/20:3(5Z,8Z,11Z)/0:0); DG(18:2(9Z,12Z)/20:3(8Z,11Z,14Z)/0:0); DG(18:2(9Z,12Z)/20:4(5Z,8Z,11Z,14Z)/0:0); DG(18:2(9Z,12Z)/20:4(8Z,11Z,14Z,17Z)/0:0); DG(18:2(9Z,12Z)/20:5(5Z,8Z,11Z,14Z,17Z)/0:0); DG(18:2(9Z,12Z)/22:0/0:0); DG(18:2(9Z,12Z)/22:1(13Z)/0:0); DG(18:2(9Z,12Z)/22:2(13Z,16Z)/0:0); DG(18:2(9Z,12Z)/22:4(7Z,10Z,13Z,16Z)/0:0); DG(18:2(9Z,12Z)/22:5(4Z,7Z,10Z,13Z,16Z)/0:0); DG(18:2(9Z,12Z)/22:5(7Z,10Z,13Z,16Z,19Z)/0:0); DG(18:2(9Z,12Z)/22:6(4Z,7Z,10Z,13Z,16Z,19Z)/0:0); DG(18:2(9Z,12Z)/24:0/0:0); DG(18:2(9Z,12Z)/24:1(15Z)/0:0); DG(18:3(6Z,9Z,12Z)/14:0/0:0); DG(18:3(6Z,9Z,12Z)/14:1(9Z)/0:0); DG(18:3(6Z,9Z,12Z)/15:0/0:0); DG(18:3(6Z,9Z,12Z)/16:0/0:0); DG(18:3(6Z,9Z,12Z)/16:1(9Z)/0:0); DG(18:3(6Z,9Z,12Z)/18:0/0:0); DG(18:3(6Z,9Z,12Z)/18:1(11Z)/0:0); DG(18:3(6Z,9Z,12Z)/18:1(9Z)/0:0); DG(18:3(6Z,9Z,12Z)/18:2(9Z,12Z)/0:0); DG(18:3(6Z,9Z,12Z)/18:3(6Z,9Z,12Z)/0:0); DG(18:3(6Z,9Z,12Z)/18:3(9Z,12Z,15Z)/0:0); DG(18:3(6Z,9Z,12Z)/18:4(6Z,9Z,12Z,15Z)/0:0); DG(18:3(6Z,9Z,12Z)/20:0/0:0); DG(18:3(6Z,9Z,12Z)/20:1(11Z)/0:0); DG(18:3(6Z,9Z,12Z)/20:2(11Z,14Z)/0:0); DG(18:3(6Z,9Z,12Z)/20:3(5Z,8Z,11Z)/0:0); DG(18:3(6Z,9Z,12Z)/20:3(8Z,11Z,14Z)/0:0); DG(18:3(6Z,9Z,12Z)/20:4(5Z,8Z,11Z,14Z)/0:0); DG(18:3(6Z,9Z,12Z)/20:4(8Z,11Z,14Z,17Z)/0:0); DG(18:3(6Z,9Z,12Z)/20:5(5Z,8Z,11Z,14Z,17Z)/0:0); DG(18:3(6Z,9Z,12Z)/22:0/0:0); DG(18:3(6Z,9Z,12Z)/22:1(13Z)/0:0); DG(18:3(6Z,9Z,12Z)/22:2(13Z,16Z)/0:0); DG(18:3(6Z,9Z,12Z)/22:4(7Z,10Z,13Z,16Z)/0:0); DG(18:3(6Z,9Z,12Z)/22:5(4Z,7Z,10Z,13Z,16Z)/0:0); DG(18:3(6Z,9Z,12Z)/22:5(7Z,10Z,13Z,16Z,19Z)/0:0); DG(18:3(6Z,9Z,12Z)/22:6(4Z,7Z,10Z,13Z,16Z,19Z)/0:0); DG(18:3(6Z,9Z,12Z)/24:0/0:0); DG(18:3(6Z,9Z,12Z)/24:1(15Z)/0:0); DG(18:3(9Z,12Z,15Z)/14:0/0:0); DG(18:3(9Z,12Z,15Z)/14:1(9Z)/0:0); DG(18:3(9Z,12Z,15Z)/15:0/0:0); DG(18:3(9Z,12Z,15Z)/16:0/0:0); DG(18:3(9Z,12Z,15Z)/16:1(9Z)/0:0); DG(18:3(9Z,12Z,15Z)/18:0/0:0); DG(18:3(9Z,12Z,15Z)/18:1(11Z)/0:0); DG(18:3(9Z,12Z,15Z)/18:1(9Z)/0:0); DG(18:3(9Z,12Z,15Z)/18:2(9Z,12Z)/0:0); DG(18:3(9Z,12Z,15Z)/18:3(6Z,9Z,12Z)/0:0); DG(18:3(9Z,12Z,15Z)/18:3(9Z,12Z,15Z)/0:0); DG(18:3(9Z,12Z,15Z)/18:4(6Z,9Z,12Z,15Z)/0:0); DG(18:3(9Z,12Z,15Z)/20:0/0:0); DG(18:3(9Z,12Z,15Z)/20:1(11Z)/0:0); DG(18:3(9Z,12Z,15Z)/20:2(11Z,14Z)/0:0); DG(18:3(9Z,12Z,15Z)/20:3(5Z,8Z,11Z)/0:0); DG(18:3(9Z,12Z,15Z)/20:3(8Z,11Z,14Z)/0:0); DG(18:3(9Z,12Z,15Z)/20:4(5Z,8Z,11Z,14Z)/0:0); DG(18:3(9Z,12Z,15Z)/20:4(8Z,11Z,14Z,17Z)/0:0); DG(18:3(9Z,12Z,15Z)/20:5(5Z,8Z,11Z,14Z,17Z)/0:0); DG(18:3(9Z,12Z,15Z)/22:0/0:0); DG(18:3(9Z,12Z,15Z)/22:1(13Z)/0:0); DG(18:3(9Z,12Z,15Z)/22:2(13Z,16Z)/0:0); DG(18:3(9Z,12Z,15Z)/22:4(7Z,10Z,13Z,16Z)/0:0); DG(18:3(9Z,12Z,15Z)/22:5(4Z,7Z,10Z,13Z,16Z)/0:0); DG(18:3(9Z,12Z,15Z)/22:5(7Z,10Z,13Z,16Z,19Z)/0:0); DG(18:3(9Z,12Z,15Z)/22:6(4Z,7Z,10Z,13Z,16Z,19Z)/0:0); DG(18:3(9Z,12Z,15Z)/24:0/0:0); DG(18:3(9Z,12Z,15Z)/24:1(15Z)/0:0); DG(18:4(6Z,9Z,12Z,15Z)/14:0/0:0); DG(18:4(6Z,9Z,12Z,15Z)/14:1(9Z)/0:0); DG(18:4(6Z,9Z,12Z,15Z)/15:0/0:0); DG(18:4(6Z,9Z,12Z,15Z)/16:0/0:0); DG(18:4(6Z,9Z,12Z,15Z)/16:1(9Z)/0:0); DG(18:4(6Z,9Z,12Z,15Z)/18:0/0:0); DG(18:4(6Z,9Z,12Z,15Z)/18:1(11Z)/0:0); DG(18:4(6Z,9Z,12Z,15Z)/18:1(9Z)/0:0); DG(18:4(6Z,9Z,12Z,15Z)/18:2(9Z,12Z)/0:0); DG(18:4(6Z,9Z,12Z,15Z)/18:3(6Z,9Z,12Z)/0:0); DG(18:4(6Z,9Z,12Z,15Z)/18:3(9Z,12Z,15Z)/0:0); DG(18:4(6Z,9Z,12Z,15Z)/18:4(6Z,9Z,12Z,15Z)/0:0); DG(18:4(6Z,9Z,12Z,15Z)/20:0/0:0); DG(18:4(6Z,9Z,12Z,15Z)/20:1(11Z)/0:0); DG(18:4(6Z,9Z,12Z,15Z)/20:2(11Z,14Z)/0:0); DG(18:4(6Z,9Z,12Z,15Z)/20:3(5Z,8Z,11Z)/0:0); DG(18:4(6Z,9Z,12Z,15Z)/20:3(8Z,11Z,14Z)/0:0); DG(18:4(6Z,9Z,12Z,15Z)/20:4(5Z,8Z,11Z,14Z)/0:0); DG(18:4(6Z,9Z,12Z,15Z)/20:4(8Z,11Z,14Z,17Z)/0:0); DG(18:4(6Z,9Z,12Z,15Z)/20:5(5Z,8Z,11Z,14Z,17Z)/0:0); DG(18:4(6Z,9Z,12Z,15Z)/22:0/0:0); DG(18:4(6Z,9Z,12Z,15Z)/22:1(13Z)/0:0); DG(18:4(6Z,9Z,12Z,15Z)/22:2(13Z,16Z)/0:0); DG(18:4(6Z,9Z,12Z,15Z)/22:4(7Z,10Z,13Z,16Z)/0:0); DG(18:4(6Z,9Z,12Z,15Z)/22:5(4Z,7Z,10Z,13Z,16Z)/0:0); DG(18:4(6Z,9Z,12Z,15Z)/22:5(7Z,10Z,13Z,16Z,19Z)/0:0); DG(18:4(6Z,9Z,12Z,15Z)/22:6(4Z,7Z,10Z,13Z,16Z,19Z)/0:0); DG(18:4(6Z,9Z,12Z,15Z)/24:0/0:0); DG(18:4(6Z,9Z,12Z,15Z)/24:1(15Z)/0:0); DG(20:0/14:0/0:0); DG(20:0/14:1(9Z)/0:0); DG(20:0/15:0/0:0); DG(20:0/16:0/0:0); DG(20:0/16:1(9Z)/0:0); DG(20:0/18:0/0:0); DG(20:0/18:1(11Z)/0:0); DG(20:0/18:1(9Z)/0:0); DG(20:0/18:2(9Z,12Z)/0:0); DG(20:0/18:3(6Z,9Z,12Z)/0:0); DG(20:0/18:3(9Z,12Z,15Z)/0:0); DG(20:0/18:4(6Z,9Z,12Z,15Z)/0:0); DG(20:0/20:0/0:0); DG(20:0/20:1(11Z)/0:0); DG(20:0/20:2(11Z,14Z)/0:0); DG(20:0/20:3(5Z,8Z,11Z)/0:0); DG(20:0/20:3(8Z,11Z,14Z)/0:0); DG(20:0/20:4(5Z,8Z,11Z,14Z)/0:0); DG(20:0/20:4(8Z,11Z,14Z,17Z)/0:0); DG(20:0/20:5(5Z,8Z,11Z,14Z,17Z)/0:0); DG(20:0/22:0/0:0); DG(20:0/22:1(13Z)/0:0); DG(20:0/22:2(13Z,16Z)/0:0); DG(20:0/22:4(7Z,10Z,13Z,16Z)/0:0); DG(20:0/22:5(4Z,7Z,10Z,13Z,16Z)/0:0); DG(20:0/22:5(7Z,10Z,13Z,16Z,19Z)/0:0); DG(20:0/22:6(4Z,7Z,10Z,13Z,16Z,19Z)/0:0); DG(20:0/24:0/0:0); DG(20:0/24:1(15Z)/0:0); DG(20:1(11Z)/14:0/0:0); DG(20:1(11Z)/14:1(9Z)/0:0); DG(20:1(11Z)/15:0/0:0); DG(20:1(11Z)/16:0/0:0); DG(20:1(11Z)/16:1(9Z)/0:0); DG(20:1(11Z)/18:0/0:0); DG(20:1(11Z)/18:1(11Z)/0:0); DG(20:1(11Z)/18:1(9Z)/0:0); DG(20:1(11Z)/18:2(9Z,12Z)/0:0); DG(20:1(11Z)/18:3(6Z,9Z,12Z)/0:0); DG(20:1(11Z)/18:3(9Z,12Z,15Z)/0:0); DG(20:1(11Z)/18:4(6Z,9Z,12Z,15Z)/0:0); DG(20:1(11Z)/20:0/0:0); DG(20:1(11Z)/20:1(11Z)/0:0); DG(20:1(11Z)/20:2(11Z,14Z)/0:0); DG(20:1(11Z)/20:3(5Z,8Z,11Z)/0:0); DG(20:1(11Z)/20:3(8Z,11Z,14Z)/0:0); DG(20:1(11Z)/20:4(5Z,8Z,11Z,14Z)/0:0); DG(20:1(11Z)/20:4(8Z,11Z,14Z,17Z)/0:0); DG(20:1(11Z)/20:5(5Z,8Z,11Z,14Z,17Z)/0:0); DG(20:1(11Z)/22:0/0:0); DG(20:1(11Z)/22:1(13Z)/0:0); DG(20:1(11Z)/22:2(13Z,16Z)/0:0); DG(20:1(11Z)/22:4(7Z,10Z,13Z,16Z)/0:0); DG(20:1(11Z)/22:5(4Z,7Z,10Z,13Z,16Z)/0:0); DG(20:1(11Z)/22:5(7Z,10Z,13Z,16Z,19Z)/0:0); DG(20:1(11Z)/22:6(4Z,7Z,10Z,13Z,16Z,19Z)/0:0); DG(20:1(11Z)/24:0/0:0); DG(20:1(11Z)/24:1(15Z)/0:0); DG(20:2(11Z,14Z)/14:0/0:0); DG(20:2(11Z,14Z)/14:1(9Z)/0:0); DG(20:2(11Z,14Z)/15:0/0:0); DG(20:2(11Z,14Z)/16:0/0:0); DG(20:2(11Z,14Z)/16:1(9Z)/0:0); DG(20:2(11Z,14Z)/18:0/0:0); DG(20:2(11Z,14Z)/18:1(11Z)/0:0); DG(20:2(11Z,14Z)/18:1(9Z)/0:0); DG(20:2(11Z,14Z)/18:2(9Z,12Z)/0:0); DG(20:2(11Z,14Z)/18:3(6Z,9Z,12Z)/0:0); DG(20:2(11Z,14Z)/18:3(9Z,12Z,15Z)/0:0); DG(20:2(11Z,14Z)/18:4(6Z,9Z,12Z,15Z)/0:0); DG(20:2(11Z,14Z)/20:0/0:0); DG(20:2(11Z,14Z)/20:1(11Z)/0:0); DG(20:2(11Z,14Z)/20:2(11Z,14Z)/0:0); DG(20:2(11Z,14Z)/20:3(5Z,8Z,11Z)/0:0); DG(20:2(11Z,14Z)/20:3(8Z,11Z,14Z)/0:0); DG(20:2(11Z,14Z)/20:4(5Z,8Z,11Z,14Z)/0:0); DG(20:2(11Z,14Z)/20:4(8Z,11Z,14Z,17Z)/0:0); DG(20:2(11Z,14Z)/20:5(5Z,8Z,11Z,14Z,17Z)/0:0); DG(20:2(11Z,14Z)/22:0/0:0); DG(20:2(11Z,14Z)/22:1(13Z)/0:0); DG(20:2(11Z,14Z)/22:2(13Z,16Z)/0:0); DG(20:2(11Z,14Z)/22:4(7Z,10Z,13Z,16Z)/0:0); DG(20:2(11Z,14Z)/22:5(4Z,7Z,10Z,13Z,16Z)/0:0); DG(20:2(11Z,14Z)/22:5(7Z,10Z,13Z,16Z,19Z)/0:0); DG(20:2(11Z,14Z)/22:6(4Z,7Z,10Z,13Z,16Z,19Z)/0:0); DG(20:2(11Z,14Z)/24:0/0:0); DG(20:2(11Z,14Z)/24:1(15Z)/0:0); DG(20:3(5Z,8Z,11Z)/14:0/0:0); DG(20:3(5Z,8Z,11Z)/14:1(9Z)/0:0); DG(20:3(5Z,8Z,11Z)/15:0/0:0); DG(20:3(5Z,8Z,11Z)/16:0/0:0); DG(20:3(5Z,8Z,11Z)/16:1(9Z)/0:0); DG(20:3(5Z,8Z,11Z)/18:0/0:0); DG(20:3(5Z,8Z,11Z)/18:1(11Z)/0:0); DG(20:3(5Z,8Z,11Z)/18:1(9Z)/0:0); DG(20:3(5Z,8Z,11Z)/18:2(9Z,12Z)/0:0); DG(20:3(5Z,8Z,11Z)/18:3(6Z,9Z,12Z)/0:0); DG(20:3(5Z,8Z,11Z)/18:3(9Z,12Z,15Z)/0:0); DG(20:3(5Z,8Z,11Z)/18:4(6Z,9Z,12Z,15Z)/0:0); DG(20:3(5Z,8Z,11Z)/20:0/0:0); DG(20:3(5Z,8Z,11Z)/20:1(11Z)/0:0); DG(20:3(5Z,8Z,11Z)/20:2(11Z,14Z)/0:0); DG(20:3(5Z,8Z,11Z)/20:3(5Z,8Z,11Z)/0:0); DG(20:3(5Z,8Z,11Z)/20:3(8Z,11Z,14Z)/0:0); DG(20:3(5Z,8Z,11Z)/20:4(5Z,8Z,11Z,14Z)/0:0); DG(20:3(5Z,8Z,11Z)/20:4(8Z,11Z,14Z,17Z)/0:0); DG(20:3(5Z,8Z,11Z)/20:5(5Z,8Z,11Z,14Z,17Z)/0:0); DG(20:3(5Z,8Z,11Z)/22:0/0:0); DG(20:3(5Z,8Z,11Z)/22:1(13Z)/0:0); DG(20:3(5Z,8Z,11Z)/22:2(13Z,16Z)/0:0); DG(20:3(5Z,8Z,11Z)/22:4(7Z,10Z,13Z,16Z)/0:0); DG(20:3(5Z,8Z,11Z)/22:5(4Z,7Z,10Z,13Z,16Z)/0:0); DG(20:3(5Z,8Z,11Z)/22:5(7Z,10Z,13Z,16Z,19Z)/0:0); DG(20:3(5Z,8Z,11Z)/22:6(4Z,7Z,10Z,13Z,16Z,19Z)/0:0); DG(20:3(5Z,8Z,11Z)/24:0/0:0); DG(20:3(5Z,8Z,11Z)/24:1(15Z)/0:0); DG(20:3(8Z,11Z,14Z)/14:0/0:0); DG(20:3(8Z,11Z,14Z)/14:1(9Z)/0:0); DG(20:3(8Z,11Z,14Z)/15:0/0:0); DG(20:3(8Z,11Z,14Z)/16:0/0:0); DG(20:3(8Z,11Z,14Z)/16:1(9Z)/0:0); DG(20:3(8Z,11Z,14Z)/18:0/0:0); DG(20:3(8Z,11Z,14Z)/18:1(11Z)/0:0); DG(20:3(8Z,11Z,14Z)/18:1(9Z)/0:0); DG(20:3(8Z,11Z,14Z)/18:2(9Z,12Z)/0:0); DG(20:3(8Z,11Z,14Z)/18:3(6Z,9Z,12Z)/0:0); DG(20:3(8Z,11Z,14Z)/18:3(9Z,12Z,15Z)/0:0); DG(20:3(8Z,11Z,14Z)/18:4(6Z,9Z,12Z,15Z)/0:0); DG(20:3(8Z,11Z,14Z)/20:0/0:0); DG(20:3(8Z,11Z,14Z)/20:1(11Z)/0:0); DG(20:3(8Z,11Z,14Z)/20:2(11Z,14Z)/0:0); DG(20:3(8Z,11Z,14Z)/20:3(5Z,8Z,11Z)/0:0); DG(20:3(8Z,11Z,14Z)/20:3(8Z,11Z,14Z)/0:0); DG(20:3(8Z,11Z,14Z)/20:4(5Z,8Z,11Z,14Z)/0:0); DG(20:3(8Z,11Z,14Z)/20:4(8Z,11Z,14Z,17Z)/0:0); DG(20:3(8Z,11Z,14Z)/20:5(5Z,8Z,11Z,14Z,17Z)/0:0); DG(20:3(8Z,11Z,14Z)/22:0/0:0); DG(20:3(8Z,11Z,14Z)/22:1(13Z)/0:0); DG(20:3(8Z,11Z,14Z)/22:2(13Z,16Z)/0:0); DG(20:3(8Z,11Z,14Z)/22:4(7Z,10Z,13Z,16Z)/0:0); DG(20:3(8Z,11Z,14Z)/22:5(4Z,7Z,10Z,13Z,16Z)/0:0); DG(20:3(8Z,11Z,14Z)/22:5(7Z,10Z,13Z,16Z,19Z)/0:0); DG(20:3(8Z,11Z,14Z)/22:6(4Z,7Z,10Z,13Z,16Z,19Z)/0:0); DG(20:3(8Z,11Z,14Z)/24:0/0:0); DG(20:3(8Z,11Z,14Z)/24:1(15Z)/0:0); DG(20:4(5Z,8Z,11Z,14Z)/14:0/0:0); DG(20:4(5Z,8Z,11Z,14Z)/14:1(9Z)/0:0); DG(20:4(5Z,8Z,11Z,14Z)/15:0/0:0); DG(20:4(5Z,8Z,11Z,14Z)/16:0/0:0); DG(20:4(5Z,8Z,11Z,14Z)/16:1(9Z)/0:0); DG(20:4(5Z,8Z,11Z,14Z)/18:0/0:0); DG(20:4(5Z,8Z,11Z,14Z)/18:1(11Z)/0:0); DG(20:4(5Z,8Z,11Z,14Z)/18:1(9Z)/0:0); DG(20:4(5Z,8Z,11Z,14Z)/18:2(9Z,12Z)/0:0); DG(20:4(5Z,8Z,11Z,14Z)/18:3(6Z,9Z,12Z)/0:0); DG(20:4(5Z,8Z,11Z,14Z)/18:3(9Z,12Z,15Z)/0:0); DG(20:4(5Z,8Z,11Z,14Z)/18:4(6Z,9Z,12Z,15Z)/0:0); DG(20:4(5Z,8Z,11Z,14Z)/20:0/0:0); DG(20:4(5Z,8Z,11Z,14Z)/20:1(11Z)/0:0); DG(20:4(5Z,8Z,11Z,14Z)/20:2(11Z,14Z)/0:0); DG(20:4(5Z,8Z,11Z,14Z)/20:3(5Z,8Z,11Z)/0:0); DG(20:4(5Z,8Z,11Z,14Z)/20:3(8Z,11Z,14Z)/0:0); DG(20:4(5Z,8Z,11Z,14Z)/20:4(5Z,8Z,11Z,14Z)/0:0); DG(20:4(5Z,8Z,11Z,14Z)/20:4(8Z,11Z,14Z,17Z)/0:0); DG(20:4(5Z,8Z,11Z,14Z)/20:5(5Z,8Z,11Z,14Z,17Z)/0:0); DG(20:4(5Z,8Z,11Z,14Z)/22:0/0:0); DG(20:4(5Z,8Z,11Z,14Z)/22:1(13Z)/0:0); DG(20:4(5Z,8Z,11Z,14Z)/22:2(13Z,16Z)/0:0); DG(20:4(5Z,8Z,11Z,14Z)/22:4(7Z,10Z,13Z,16Z)/0:0); DG(20:4(5Z,8Z,11Z,14Z)/22:5(4Z,7Z,10Z,13Z,16Z)/0:0); DG(20:4(5Z,8Z,11Z,14Z)/22:5(7Z,10Z,13Z,16Z,19Z)/0:0); DG(20:4(5Z,8Z,11Z,14Z)/22:6(4Z,7Z,10Z,13Z,16Z,19Z)/0:0); DG(20:4(5Z,8Z,11Z,14Z)/24:0/0:0); DG(20:4(5Z,8Z,11Z,14Z)/24:1(15Z)/0:0); DG(20:4(8Z,11Z,14Z,17Z)/14:0/0:0); DG(20:4(8Z,11Z,14Z,17Z)/14:1(9Z)/0:0); DG(20:4(8Z,11Z,14Z,17Z)/15:0/0:0); DG(20:4(8Z,11Z,14Z,17Z)/16:0/0:0); DG(20:4(8Z,11Z,14Z,17Z)/16:1(9Z)/0:0); DG(20:4(8Z,11Z,14Z,17Z)/18:0/0:0); DG(20:4(8Z,11Z,14Z,17Z)/18:1(11Z)/0:0); DG(20:4(8Z,11Z,14Z,17Z)/18:1(9Z)/0:0); DG(20:4(8Z,11Z,14Z,17Z)/18:2(9Z,12Z)/0:0); DG(20:4(8Z,11Z,14Z,17Z)/18:3(6Z,9Z,12Z)/0:0); DG(20:4(8Z,11Z,14Z,17Z)/18:3(9Z,12Z,15Z)/0:0); DG(20:4(8Z,11Z,14Z,17Z)/18:4(6Z,9Z,12Z,15Z)/0:0); DG(20:4(8Z,11Z,14Z,17Z)/20:0/0:0); DG(20:4(8Z,11Z,14Z,17Z)/20:1(11Z)/0:0); DG(20:4(8Z,11Z,14Z,17Z)/20:2(11Z,14Z)/0:0); DG(20:4(8Z,11Z,14Z,17Z)/20:3(5Z,8Z,11Z)/0:0); DG(20:4(8Z,11Z,14Z,17Z)/20:3(8Z,11Z,14Z)/0:0); DG(20:4(8Z,11Z,14Z,17Z)/20:4(5Z,8Z,11Z,14Z)/0:0); DG(20:4(8Z,11Z,14Z,17Z)/20:4(8Z,11Z,14Z,17Z)/0:0); DG(20:4(8Z,11Z,14Z,17Z)/20:5(5Z,8Z,11Z,14Z,17Z)/0:0); DG(20:4(8Z,11Z,14Z,17Z)/22:0/0:0); DG(20:4(8Z,11Z,14Z,17Z)/22:1(13Z)/0:0); DG(20:4(8Z,11Z,14Z,17Z)/22:2(13Z,16Z)/0:0); DG(20:4(8Z,11Z,14Z,17Z)/22:4(7Z,10Z,13Z,16Z)/0:0); DG(20:4(8Z,11Z,14Z,17Z)/22:5(4Z,7Z,10Z,13Z,16Z)/0:0); DG(20:4(8Z,11Z,14Z,17Z)/22:5(7Z,10Z,13Z,16Z,19Z)/0:0); DG(20:4(8Z,11Z,14Z,17Z)/22:6(4Z,7Z,10Z,13Z,16Z,19Z)/0:0); DG(20:4(8Z,11Z,14Z,17Z)/24:0/0:0); DG(20:4(8Z,11Z,14Z,17Z)/24:1(15Z)/0:0); DG(20:5(5Z,8Z,11Z,14Z,17Z)/14:0/0:0); DG(20:5(5Z,8Z,11Z,14Z,17Z)/14:1(9Z)/0:0); DG(20:5(5Z,8Z,11Z,14Z,17Z)/15:0/0:0); DG(20:5(5Z,8Z,11Z,14Z,17Z)/16:0/0:0); DG(20:5(5Z,8Z,11Z,14Z,17Z)/16:1(9Z)/0:0); DG(20:5(5Z,8Z,11Z,14Z,17Z)/18:0/0:0); DG(20:5(5Z,8Z,11Z,14Z,17Z)/18:1(11Z)/0:0); DG(20:5(5Z,8Z,11Z,14Z,17Z)/18:1(9Z)/0:0); DG(20:5(5Z,8Z,11Z,14Z,17Z)/18:2(9Z,12Z)/0:0); DG(20:5(5Z,8Z,11Z,14Z,17Z)/18:3(6Z,9Z,12Z)/0:0); DG(20:5(5Z,8Z,11Z,14Z,17Z)/18:3(9Z,12Z,15Z)/0:0); DG(20:5(5Z,8Z,11Z,14Z,17Z)/18:4(6Z,9Z,12Z,15Z)/0:0); DG(20:5(5Z,8Z,11Z,14Z,17Z)/20:0/0:0); DG(20:5(5Z,8Z,11Z,14Z,17Z)/20:1(11Z)/0:0); DG(20:5(5Z,8Z,11Z,14Z,17Z)/20:2(11Z,14Z)/0:0); DG(20:5(5Z,8Z,11Z,14Z,17Z)/20:3(5Z,8Z,11Z)/0:0); DG(20:5(5Z,8Z,11Z,14Z,17Z)/20:3(8Z,11Z,14Z)/0:0); DG(20:5(5Z,8Z,11Z,14Z,17Z)/20:4(5Z,8Z,11Z,14Z)/0:0); DG(20:5(5Z,8Z,11Z,14Z,17Z)/20:4(8Z,11Z,14Z,17Z)/0:0); DG(20:5(5Z,8Z,11Z,14Z,17Z)/20:5(5Z,8Z,11Z,14Z,17Z)/0:0); DG(20:5(5Z,8Z,11Z,14Z,17Z)/22:0/0:0); DG(20:5(5Z,8Z,11Z,14Z,17Z)/22:1(13Z)/0:0); DG(20:5(5Z,8Z,11Z,14Z,17Z)/22:2(13Z,16Z)/0:0); DG(20:5(5Z,8Z,11Z,14Z,17Z)/22:4(7Z,10Z,13Z,16Z)/0:0); DG(20:5(5Z,8Z,11Z,14Z,17Z)/22:5(4Z,7Z,10Z,13Z,16Z)/0:0); DG(20:5(5Z,8Z,11Z,14Z,17Z)/22:5(7Z,10Z,13Z,16Z,19Z)/0:0); DG(20:5(5Z,8Z,11Z,14Z,17Z)/22:6(4Z,7Z,10Z,13Z,16Z,19Z)/0:0); DG(20:5(5Z,8Z,11Z,14Z,17Z)/24:0/0:0); DG(20:5(5Z,8Z,11Z,14Z,17Z)/24:1(15Z)/0:0); DG(22:0/14:0/0:0); DG(22:0/14:1(9Z)/0:0); DG(22:0/15:0/0:0); DG(22:0/16:0/0:0); DG(22:0/16:1(9Z)/0:0); DG(22:0/18:0/0:0); DG(22:0/18:1(11Z)/0:0); DG(22:0/18:1(9Z)/0:0); DG(22:0/18:2(9Z,12Z)/0:0); DG(22:0/18:3(6Z,9Z,12Z)/0:0); DG(22:0/18:3(9Z,12Z,15Z)/0:0); DG(22:0/18:4(6Z,9Z,12Z,15Z)/0:0); DG(22:0/20:0/0:0); DG(22:0/20:1(11Z)/0:0); DG(22:0/20:2(11Z,14Z)/0:0); DG(22:0/20:3(5Z,8Z,11Z)/0:0); DG(22:0/20:3(8Z,11Z,14Z)/0:0); DG(22:0/20:4(5Z,8Z,11Z,14Z)/0:0); DG(22:0/20:4(8Z,11Z,14Z,17Z)/0:0); DG(22:0/20:5(5Z,8Z,11Z,14Z,17Z)/0:0); DG(22:0/22:0/0:0); DG(22:0/22:1(13Z)/0:0); DG(22:0/22:2(13Z,16Z)/0:0); DG(22:0/22:4(7Z,10Z,13Z,16Z)/0:0); DG(22:0/22:5(4Z,7Z,10Z,13Z,16Z)/0:0); DG(22:0/22:5(7Z,10Z,13Z,16Z,19Z)/0:0); DG(22:0/22:6(4Z,7Z,10Z,13Z,16Z,19Z)/0:0); DG(22:0/24:0/0:0); DG(22:0/24:1(15Z)/0:0); DG(22:1(13Z)/14:0/0:0); DG(22:1(13Z)/14:1(9Z)/0:0); DG(22:1(13Z)/15:0/0:0); DG(22:1(13Z)/16:0/0:0); DG(22:1(13Z)/16:1(9Z)/0:0); DG(22:1(13Z)/18:0/0:0); DG(22:1(13Z)/18:1(11Z)/0:0); DG(22:1(13Z)/18:1(9Z)/0:0); DG(22:1(13Z)/18:2(9Z,12Z)/0:0); DG(22:1(13Z)/18:3(6Z,9Z,12Z)/0:0); DG(22:1(13Z)/18:3(9Z,12Z,15Z)/0:0); DG(22:1(13Z)/18:4(6Z,9Z,12Z,15Z)/0:0); DG(22:1(13Z)/20:0/0:0); DG(22:1(13Z)/20:1(11Z)/0:0); DG(22:1(13Z)/20:2(11Z,14Z)/0:0); DG(22:1(13Z)/20:3(5Z,8Z,11Z)/0:0); DG(22:1(13Z)/20:3(8Z,11Z,14Z)/0:0); DG(22:1(13Z)/20:4(5Z,8Z,11Z,14Z)/0:0); DG(22:1(13Z)/20:4(8Z,11Z,14Z,17Z)/0:0); DG(22:1(13Z)/20:5(5Z,8Z,11Z,14Z,17Z)/0:0); DG(22:1(13Z)/22:0/0:0)

Protein: Lipid phosphate phosphohydrolase 3 (gene PPAP2B, UniProt O14495, HMDBP00242, locus 1p32.2); also called PAP-2b, PAP2-beta, PAP2b, Phosphatidate phosphohydrolase type 2b, Phosphatidic acid phosphatase 2b, VCIP, Vascular endothelial growth factor and type I collagen-inducible protein (part 1 of 13)